NAD metabolism in Acinetobacter baumannii Naval 82
Subsystem of AGORA2 Acinetobacter baumannii Naval 82, a genome-scale metabolic model of Acinetobacter baumannii Naval 82, version 2.01. It holds 19 reactions and 19 genes.

1. L-aspartate oxidase, EC 1.4.3.16
   L-aspartate + Water + O2 -> Hydrogen peroxide + Ammonium + Oxaloacetate  (cytosol)
   Genes: ACINNAV82_RS16435
   MetaNetX MNXR81763

2. L-aspartate oxidase, EC 1.4.3.16
   L-aspartate + Fumarate -> proton + Iminoaspartate + Succinate  (cytosol)

3. quinolinate synthase, EC 4.1.99.-
   Dihydroxyacetone phosphate + Iminoaspartate -> 2 Water + hydrogenphosphate + quinolinate(2-)  (cytosol)
   Genes: 903921.3.1281.peg
   MetaNetX MNXR84092

4. Nicotinate-Nucleotide Diphosphorylase (Carboxylating), EC 2.4.2.19
   2 proton + 5-Phospho-alpha-D-ribose 1-diphosphate + quinolinate(2-) -> Carbon dioxide + Nicotinate D-ribonucleotide + Diphosphate  (cytosol)
   Genes: 903921.3.719.peg
   Rhea 12736; KEGG R03348; MetaNetX MNXR101980

5. Nicotinate-Nucleotide Adenylyltransferase, EC 2.7.7.1, 2.7.7.18
   ATP + proton + Nicotinate D-ribonucleotide -> Deamino-NAD+ + Diphosphate  (cytosol)
   Genes: 903921.3.2337_6.peg
   Rhea 22863; KEGG R03005; MetaNetX MNXR101978

6. NAD synthase (nh3), EC 6.3.1.5, 6.3.5.1
   ATP + Deamino-NAD+ + Ammonium -> AMP + proton + Nicotinamide adenine dinucleotide + Diphosphate  (cytosol)
   Genes: 903921.3.1067.peg
   Rhea 21191; KEGG R00189; MetaNetX MNXR101897

7. NAD Synthase (Glutamine-Hydrolysing), EC 6.3.5.1
   ATP + Deamino-NAD+ + L-glutamine + Water -> AMP + L-glutamate + proton + Nicotinamide adenine dinucleotide + Diphosphate  (cytosol)
   Genes: ACINNAV82_RS10300
   Rhea 24387; KEGG R00257; MetaNetX MNXR97678

8. Nicotinate-nucleotide dimethylbenzimidazole phosphoribosyltransferase, EC 2.4.2.21
   5,6-Dimethylbenzimidazole + Nicotinate D-ribonucleotide -> N1-(5-Phospho-alpha-D-ribosyl)-5,6-dimethylbenzimidazole + proton + Nicotinate  (cytosol)
   Genes: ACINNAV82_RS06670
   MetaNetX MNXR3837

9. NAPRTase, EC 2.4.2.11
   proton + Nicotinate + 5-Phospho-alpha-D-ribose 1-diphosphate -> Nicotinate D-ribonucleotide + Diphosphate  (cytosol)
   Genes: ACINNAV82_RS17955
   MetaNetX MNXR101910

10. Nicotinate D-Ribonucleotide Phosphohydrolase, EC 3.1.3.-, 3.1.3.5
   Water + Nicotinate D-ribonucleotide -> Nicotinate D-ribonucleoside + hydrogenphosphate  (cytosol)
   Genes: ACINNAV82_RS05195
   Rhea 30938; KEGG R03346; MetaNetX MNXR102027

11. nucleotide phosphatase, EC 2.4.2.1
   proton + Nicotinate + alpha-D-Ribose 1-phosphate <-> Nicotinate D-ribonucleoside + hydrogenphosphate  (cytosol)
   Genes: ACINNAV82_RS10750
   MetaNetX MNXR3856

12. L-aspartate oxidase, EC 1.4.3.16
   L-aspartate + O2 -> Hydrogen peroxide + proton + Iminoaspartate  (cytosol)
   Genes: 903921.3.2317.peg
   MetaNetX MNXR81767

13. NAD Kinase, EC 2.7.1.23
   ATP + Nicotinamide adenine dinucleotide -> ADP + proton + Nicotinamide adenine dinucleotide phosphate  (cytosol)
   Genes: ACINNAV82_RS07705
   Rhea 18632; KEGG R00104; MetaNetX MNXR101882

14. NAD kinase (dTTP), EC 2.7.1.23
   dTTP + Nicotinamide adenine dinucleotide -> dTDP + proton + Nicotinamide adenine dinucleotide phosphate  (cytosol)
   Genes: ACINNAV82_RS07705
   MetaNetX MNXR94325

15. Purine-Nucleoside Phosphorylase, EC 2.4.2.-, 2.4.2.1
   hydrogenphosphate + N-Ribosylnicotinamide <-> proton + Nicotinamide + alpha-D-Ribose 1-phosphate  (cytosol)
   Genes: ACINNAV82_RS10750
   KEGG R02294; MetaNetX MNXR103048

16. Nicotinamide Ribotide (NMN) Synthetase, EC 2.4.2.12
   proton + Nicotinamide + 5-Phospho-alpha-D-ribose 1-diphosphate -> NMN + Diphosphate  (cytosol)
   Genes: ACINNAV82_RS23245
   Rhea 16152; KEGG R01271; MetaNetX MNXR101911

17. nicotinamide-nucleotide adenylyltransferase, EC 2.7.7.1, 2.7.7.18
   ATP + proton + NMN -> Nicotinamide adenine dinucleotide + Diphosphate  (cytosol)
   Genes: ACINNAV82_RS16530
   Rhea 21363; KEGG R00137; MetaNetX MNXR95841

18. nicotinamidase, EC 3.5.1.19
   Water + Nicotinamide -> Nicotinate + Ammonium  (cytosol)
   Genes: ACINNAV82_RS10765
   MetaNetX MNXR83458

19. NAD(P) transhydrogenase (B-specific), EC 1.6.1.1
   Nicotinamide adenine dinucleotide + Nicotinamide adenine dinucleotide phosphate - reduced <-> Nicotinamide adenine dinucleotide - reduced + Nicotinamide adenine dinucleotide phosphate  (cytosol)
   Genes: ACINNAV82_RS08325 or (ACINNAV82_RS19465 or ACINNAV82_RS19460) or ACINNAV82_RS19470
   MetaNetX MNXR3771